Vibrio vulnificus YJ016 SEED model (ModelSEED/ProjectNotebooks): D-Galacturonate Utilization
Organism: Vibrio vulnificus YJ016
5 reactions and 6 genes.

- D-Galacturonate <-> D-Tagaturonate in the cytosol. D-Galacturonate ketol-isomerase (EC 5.3.1.12), encoded by peg.4921.
- D-Mannonate -> H2O + 2-keto-3-deoxygluconate in the cytosol. D-mannonate hydro-lyase (EC 4.2.1.8), encoded by peg.5481.
- ATP + 2-keto-3-deoxygluconate <-> ADP + 2-Keto-3-deoxy-6-phosphogluconate in the cytosol. ATP:2-dehydro-3-deoxy-D-gluconate 6-phosphotransferase (EC 2.7.1.45), encoded by peg.4715 or peg.4922 or peg.622.
- Glucuronate <-> D-Fructuronate in the cytosol. D-Glucuronate ketol-isomerase (EC 5.3.1.12), encoded by peg.4921.
- NAD + D-Mannonate <-> NADH + H+ + D-Fructuronate in the cytosol. D-Mannonate:NAD+ 5-oxidoreductase (EC 1.1.1.57), encoded by peg.4920.